One subsystem of SRR9220393.asm1 (Gibbons-Lab/2021_microbiome_course_data), a genome-scale metabolic model of an organism or community that the file does not name: 9 reactions and 6 genes.
The model file names no subsystems; reactions are grouped by the subsystem or pathway that their identifiers have in BiGG, VMH, KEGG or MetaCyc, so a group may be only a fragment of its pathway.

1. 4 hydroxyphenylacetate 3 monooxygenase nadh, EC 1.14.14.9
   4 Hydroxyphenylacetic acid C8H8O3 + H+ + NADH + O2 → 3-4-Dihydroxyphenylacetate + H2O + NAD+  (cytosol)
   Genes: k141_199_128

2. 3 4 dihydroxyphenylacetate 2 3 dioxygenase, EC 1.13.11.15
   3-4-Dihydroxyphenylacetate + O2 → 2-Hydroxy-5-carboxymethylmuconate-Semialdehyde + H+  (cytosol)

3. 4 carboxy 2 hydroxymuconate 6 semialdehyde dehydrogenase, EC 1.1.1.312, 1.2.1.60
   2-Hydroxy-5-carboxymethylmuconate-Semialdehyde + H2O + NAD+ → 5-Carboxymethyl-2-hydroxymuconate + 2 H+ + NADH  (cytosol)
   Genes: k141_102_54 or k141_61_4

4. 5 carboxymethyl 2 hydroxymuconate delta isomerase, EC 5.3.3.10
   5-Carboxymethyl-2-hydroxymuconate → 5-Carboxy-2-oxohept-3-enedioate  (cytosol)

5. 5 carboxy 2 oxohept 3 enedioate decarboxylation
   5-Carboxy-2-oxohept-3-enedioate + H+ → 2-Hydroxyhepta-2-4-dienedioate + CO2  (cytosol)
   Genes: k141_15_11

6. 2hh24dd hydratase
   2-Hydroxyhepta-2-4-dienedioate + H2O → 4-Hydroxy-2-ketopimelate  (cytosol)
   Genes: k141_197_9

7. 4h2kpi Lyase, EC 4.1.2.52
   4-Hydroxy-2-ketopimelate → Pyruvate + Succinic semialdehyde  (cytosol)
   Genes: k141_101_60

8. 4 hydroxyphenylacetate 3 monooxygenase nadh, EC 1.14.14.9
   4-Hydroxyphenylacetate + H+ + NADH + O2 → 3-4-Dihydroxyphenylacetate + H2O + NAD+  (cytosol)
   Genes: k141_199_128

9. 3 4 dihydroxyphenylacetate 2 3 dioxygenase, EC 1.13.11.15
   3-4-Dihydroxyphenylacetate + O2 → 2-Hydroxy-5-carboxymethylmuconate-Semialdehyde + H+  (cytosol)

Subsystem: 4 hydroxyphenylacetate catabolism